beta-Alanine metabolism in Pseudomonas aeruginosa PAO1
Subsystem of iMO1086 (pauljensen/metdraw), a genome-scale metabolic model of Pseudomonas aeruginosa PAO1. It holds 3 reactions and 4 genes.

1. L-Aspartate-4-semialdehyde:NADP+ oxidoreductase (phosphorylating) (RR03822)
   L-Aspartate 4-semialdehyde + Orthophosphate + NADP+ <-> 4-Phospho-L-aspartate + NADPH + H+  (cytoplasm)
   Genes: PA3116 or asd

2. (S)-Dihydroorotate:fumarate oxidoreductase (IR10379)
   (S)-Dihydroorotate + Fumarate -> Orotate + Succinate  (cytoplasm)
   Genes: pyrD Closed in the default model.

3. Hexanoyl-[acyl-carrier protein]:oxoacyl- and enoyl-reducing and thioester-hydrolysing) (IR09621)
   trans-Hex-2-enoyl-[acp] + H+ + NADH -> Hexanoyl-[acyl-carrier protein] + NAD+  (cytoplasm)
   Genes: fabI

Genes: PA3116, asd, pyrD, fabI